bin28.fa_assembly.RAST.mdl (vicru93/Community-scale-metabolic-modelling-in-AD): D-Alanine metabolism
Organism: an organism or community that the file does not name
3 reactions and 2 genes.
The model file names no subsystems; reactions are grouped by the subsystem or pathway that their identifiers have in BiGG, VMH, KEGG or MetaCyc, so a group may be only a fragment of its pathway.

1. pyruvate reversible transport via proton symport
   Pyruvate [extracellular space] + H+ [extracellular space] <=> Pyruvate [cytosol] + H+ [cytosol]

2. D-Alanine:2-oxoglutarate aminotransferase, EC 2.6.1.21
   Pyruvate + D-Glutamate => 2-Oxoglutarate + D-Alanine  (cytosol)

3. D-AlanineD-Alanine ligase (ADP-forming), EC 6.3.2.4
   ATP + 2 D-Alanine => ADP + Phosphate + H+ + Ala-Ala  (cytosol)
   Genes: bin28.fa_assembly.RAST.CDS.182 and bin28.fa_assembly.RAST.CDS.182_mRNA